Pyrimidine synthesis in Cutibacterium acnes HL005PA2
Subsystem of AGORA2 Cutibacterium acnes HL005PA2, a genome-scale metabolic model of Cutibacterium acnes HL005PA2, version 2.01. It holds 10 reactions and 12 genes.

1. Carbamoyl-Phosphate Synthase (Glutamine-Hydrolysing), EC 6.3.5.5
   2 ATP + L-glutamine + H2O + Bicarbonate => 2 ADP + Carbamoyl phosphate + L-glutamate + 2 H+ + phosphate  (cytosol)
   Genes: 765097.3.579_1.peg or 765097.3.580_4.peg
   Rhea 18636; KEGG R00575; MetaNetX MNXR96485

2. aspartate carbamoyltransferase, EC 2.1.3.2
   L-aspartate + Carbamoyl phosphate => N-Carbamoyl-L-aspartate + H+ + phosphate  (cytosol)
   Genes: 765097.3.582_5.peg
   Rhea 20016; KEGG R01397; MetaNetX MNXR96080

3. Dihydroorotase, EC 3.5.2.3
   (S)-dihydroorotate + H2O <=> N-Carbamoyl-L-aspartate + H+  (cytosol)
   Genes: 765097.3.581_6.peg
   Rhea 24299; KEGG R01993; MetaNetX MNXR97428

4. CTP Synthase (Glutamine), EC 6.3.4.2
   ATP + L-glutamine + H2O + UTP => ADP + CTP + L-glutamate + 2 H+ + phosphate  (cytosol)
   Genes: 765097.3.2141_19.peg
   Rhea 26429; KEGG R00573; MetaNetX MNXR96945

5. Orotidine-5-phosphate pyrophosphate phosphoribosyltransferase, EC 2.4.2.10
   Orotate + 5-Phospho-alpha-D-ribose 1-diphosphate => Orotidine 5-phosphate + Diphosphate  (cytosol)
   Genes: 765097.3.575_13.peg
   MetaNetX MNXR69599

6. Orotidine-5-Phosphate Decarboxylase, EC 4.1.1.23
   H+ + Orotidine 5-phosphate => CO2 + UMP  (cytosol)
   Genes: 765097.3.576_14.peg
   Rhea 11599; KEGG R00965; MetaNetX MNXR102190

7. Uridine Kinase (ATP:Uridine), EC 2.7.1.213, 2.7.1.48
   ATP + Uridine => ADP + H+ + UMP  (cytosol)
   Genes: WP_002515978.1
   KEGG R00964; MetaNetX MNXR105162

8. uridine kinase (GTP:Uridine), EC 2.7.1.48
   GTP + Uridine => GDP + H+ + UMP  (cytosol)
   Genes: WP_002515978.1
   KEGG R00968; MetaNetX MNXR105163

9. uridine kinase (ITP:Uridine), EC 2.7.1.48
   ITP(3-) + Uridine => H+ + IDP(3-) + UMP  (cytosol)
   Genes: WP_002515978.1
   KEGG R00970; MetaNetX MNXR105164

10. yUMP synthetase, EC 4.2.1.70
   alpha-D-Ribose 5-phosphate + uracil <=> H2O + Pseudouridine 5-phosphate  (cytosol)
   Genes: (HMPREF9595_RS00915 and HMPREF9595_RS02895) or unknown genes and HMPREF9595_RS07360 and HMPREF9595_RS01280)
   MetaNetX MNXR70083

Genes: 765097.3.582_5.peg, 765097.3.579_1.peg, 765097.3.580_4.peg, 765097.3.2141_19.peg, 765097.3.581_6.peg, 765097.3.576_14.peg, 765097.3.575_13.peg, WP_002515978.1, HMPREF9595_RS00915, HMPREF9595_RS02895, HMPREF9595_RS07360, HMPREF9595_RS01280